CC (cumbof/muODE): glucosylglycerol biosynthesis
Organism: an organism or community that the file does not name
8 reactions and 6 genes.

reaction | equation | compartment | EC | gene rule | PMID
sn-Glycerol-3-phosphate:NAD+ 2-oxidoreductase | H+ + NADH + Glycerone-phosphate => NAD + Glycerol-3-phosphate | cytosol | 1.1.1.94 | CP102277_1_1950 | -
sn-Glycerol-3-phosphate:NADP+ 2-oxidoreductase | H+ + NADPH + Glycerone-phosphate => NADP + Glycerol-3-phosphate | cytosol | 1.1.1.94 | CP102277_1_1950 | -
ATP:alpha-D-glucose-1-phosphate adenylyltransferase | ATP + Glucose-1-phosphate <=> PPi + ADPglucose | cytosol | 2.7.7.27 | CP102277_1_2642 or CP102277_1_2952 or CP102277_1_2953 | -
alpha-D-Glucose 1-phosphate 1,6-phosphomutase | Glucose-1-phosphate <=> D-glucose-6-phosphate | cytosol | 5.4.2.2 | CP102277_1_629 | -
D-Ribose 1,5-phosphomutase | Ribose 1-phosphate <=> ribose-5-phosphate | cytosol | 5.4.2.7 | CP102277_1_2286 or CP102277_1_629 | -
alpha-D-Hexose 1-phosphate 1,6-phosphomutase | alpha-D-Hexose 1-phosphate <=> alpha-D-Hexose 6-phosphate | cytosol | 5.4.2.2 | CP102277_1_629 | -
alpha-D-glucose 1,6-phosphomutase | Glucose-1-phosphate <=> beta-D-Glucose 6-phosphate | cytosol | 5.4.2.2 | CP102277_1_629 | -
D-Ribose 1,5-phosphomutase | Ribose 1-phosphate <=> alpha-D-Ribose 5-phosphate | cytosol | 5.4.2.7 | CP102277_1_2286 or CP102277_1_629 | -